A KEGG organism pathway
Organism: Fusobacterium animalis 4_8 (Prokaryotes > Bacteria > Fusobacteriota > Fusobacterium)
Genes are placed on KEGG's reference pathway by orthology. The organism may not use every step.
Only part of this genome's gene assignments is listed here.

[Reactions]
L-Tyrosine <=> Phenol. L-Tyrosine + H2O <=> Phenol + Pyruvate + Ammonia (R00728, EC 4.1.99.2). Catalysed by tyrosine phenol-lyase: HMPREF0409_01828.

This pathway is Tyrosine metabolism - Fusobacterium animalis 4_8.
KEGG pathway fus00350
Class: Metabolism > Amino acid metabolism
